Glycerophospholipid metabolism in Lactobacillus helveticus R0052
Subsystem of Path2Models BMID000000142095, a genome-scale metabolic model of Lactobacillus helveticus R0052. It holds 10 reactions and 9 genes.
The model assigns no subsystems; reactions are grouped by the KEGG pathway of their KEGG reaction, so a group may be only a fragment of its pathway. Arrows are two-way because the pipeline did not curate directions.

1. sn-Glycero-3-phosphoethanolamine glycerophosphohydrolase (MNXR2803_i), EC 3.1.4.2, 3.1.4.46
   H2O + sn-glycero-3-phosphoethanolamine zwitterion <=> H(+) + ethanolamine + sn-glycerol 3-phosphate(2-)  (intracellular)
   Genes: R0052_00605 or R0052_09260

2. acyl-CoA:sn-glycerol-3-phosphate 1-O-acyltransferase (MNXR6027_i), EC 2.3.1.15
   CoA + 1-acyl-sn-glycerol 3-phosphate <=> acyl-CoA + sn-glycerol 3-phosphate(2-)  (intracellular)
   Genes: R0052_04525 or R0052_05425

3. acyl-CoA:1-acyl-sn-glycerol-3-phosphate 2-O-acyltransferase (MNXR7806_i), EC 2.3.1.51
   a 1,2-diacylglycerol-3-phosphate + CoA <=> 1-acyl-sn-glycerol 3-phosphate + acyl-CoA  (intracellular)
   Genes: R0052_04710

4. sn-Glycerol-3-phosphate:NAD+ 2-oxidoreductase (MNXR2438_i), EC 1.1.1.261, 1.1.1.8, 1.1.1.94
   H(+) + NADH(2-) + glycerone phosphate <=> sn-glycerol 3-phosphate(2-) + NAD(+)  (intracellular)
   Genes: R0052_08340

5. sn-Glycerol-3-phosphate:NADP+ 2-oxidoreductase (MNXR2439_i), EC 1.1.1.261, 1.1.1.94
   H(+) + NADPH + glycerone phosphate <=> NADP(+) + sn-glycerol 3-phosphate(2-)  (intracellular)
   Genes: R0052_08340

6. sn-Glycero-3-phosphocholine glycerophosphohydrolase (MNXR2802_i), EC 3.1.4.2, 3.1.4.46
   H2O + L-alpha-glycerophosphocholine <=> H(+) + sn-glycerol 3-phosphate(2-) + choline  (intracellular)
   Genes: R0052_00605 or R0052_09260

7. CDP-diacylglycerol:sn-glycerol-3-phosphate 3-phosphatidyltransferase (MNXR1099_i), EC 2.7.8.5
   H(+) + CMP + 3-(3-sn-phosphatidyl)-sn-glycerol 1-phosphate <=> a CDP-diacylglycerol + sn-glycerol 3-phosphate(2-)  (intracellular)
   Genes: R0052_08420

8. CTP:phosphatidate cytidyltransferase (MNXR5890_i), EC 2.7.7.41
   H(+) + diphosphate(3-) + a CDP-diacylglycerol <=> H(+) + a 1,2-diacylglycerol-3-phosphate + CTP(3-)  (intracellular)
   Genes: R0052_04745

9. CDP-diacylglycerol:phosphatidylglycerol 3-phosphatidyltransferase (MNXR59314_i), EC 2.7.8.-, 2.7.8.5
   H(+) + CMP + a cardiolipin <=> a CDP-diacylglycerol + sn-glycerol 3-phosphate(2-)  (intracellular)
   Genes: R0052_00720

10. R07390 (MNXR56282_i), EC 2.7.8.-
   alditol + a cardiolipin <=> 2 sn-glycerol 3-phosphate(2-)  (intracellular)
   Genes: R0052_00720